4-nitrophenol degradation I in an organism or community that the file does not name
Subsystem of GCA_000297775.1 (dienerlab/2026_strain_course), a genome-scale metabolic model of an organism or community that the file does not name. It holds 4 reactions and 2 genes.

- H2O + NAD + 4-Hydroxymuconic semialdehyde -> 2 H+ + NADH + Maleylacetate in the cytosol. 4-Hydroxymuconic-semialdehyde:NAD+ oxidoreductase (EC 1.2.1.61), encoded by JH815515_1_68 or JH815516_1_188.
- H+ + NADH + Maleylacetate -> NAD + 3-Oxoadipate in the cytosol. 3-oxoadipate:NAD+ oxidoreductase (EC 1.3.1.32), encoded by JH815515_1_68 or JH815516_1_188.
- H+ + NADPH + Maleylacetate -> NADP + 3-Oxoadipate in the cytosol. 3-oxoadipate:NADP+ oxidoreductase (EC 1.3.1.32), encoded by JH815515_1_68 or JH815516_1_188.
- H+ + NADH + 5-Methylmaleylacetate -> NAD + 2-Methyl-3-oxoadipate in the cytosol. maleylacetate reductase (EC 1.3.1.32), encoded by JH815515_1_68 or JH815516_1_188.

Genes: JH815515_1_68, JH815516_1_188